Selenocompound metabolism - Escherichia coli O45:K1:H7 S88 (ExPEC)
KEGG pathway ecz00450
Organism: Escherichia coli O45:K1:H7 S88 (ExPEC) (Prokaryotes > Bacteria > Enterobacteria > Escherichia)
The steps and any description are KEGG's general ones. This genome's genes are matched to them by orthology.
Class: Metabolism > Metabolism of other amino acids

## Reactions
- L-Selenocysteine => L-Alanine + Hydrogen selenide. L-Selenocysteine + Reduced acceptor <=> Hydrogen selenide + L-Alanine + Acceptor (R03599, EC 4.4.1.16). Catalysed by cysteine desulfurase / selenocysteine lyase: sufS (ECS88_1730).
- Hydrogen selenide => Selenophosphoric acid. ATP + Hydrogen selenide + H2O <=> AMP + Selenophosphoric acid + Orthophosphate (R03595, EC 2.7.9.3). Catalysed by selenide, water dikinase: selD (ECS88_1814).
- L-Seryl-tRNA(Sec) + Selenophosphoric acid => L-Selenocysteinyl-tRNA(Sec). L-Seryl-tRNA(Sec) + Selenophosphoric acid <=> L-Selenocysteinyl-tRNA(Sec) + Orthophosphate (R08219, EC 2.9.1.1). Catalysed by L-seryl-tRNA(Ser) seleniumtransferase: selA (ECS88_4008).
- Selenate => Adenylyl selenate. ATP + Selenate <=> Diphosphate + Adenylyl selenate (R04929, EC 2.7.7.4). Catalysed by sulfate adenylyltransferase subunit 1: cysN (ECS88_3022); sulfate adenylyltransferase subunit 2: cysD (ECS88_3023).
- L-Selenocysteine => L-Selenocystathionine. O-Phosphorylhomoserine + L-Selenocysteine <=> L-Selenocystathionine + Orthophosphate (R04944, EC 2.5.1.48). Catalysed by cystathionine gamma-synthase: metB (ECS88_4390).
- L-Selenocystathionine => Selenohomocysteine. L-Selenocystathionine + H2O <=> Selenohomocysteine + Ammonia + Pyruvate (R04941, EC 4.4.1.13). Catalysed by cysteine-S-conjugate beta-lyase: metC (ECS88_3388); cysteine-S-conjugate beta-lyase: malY (ECS88_1669), ECS88_3109.
- Selenohomocysteine => L-Selenomethionine. Selenohomocysteine + 5-Methyltetrahydropteroyltri-L-glutamate <=> L-Selenomethionine + Tetrahydropteroyltri-L-glutamate (R09365, EC 2.1.1.13, 2.1.1.14). Catalysed by 5-methyltetrahydrofolate--homocysteine methyltransferase: metH (ECS88_4483); 5-methyltetrahydropteroyltriglutamate--homocysteine methyltransferase: metE (ECS88_4257).
- L-Selenomethionine => Selenomethionyl-tRNA(Met). ATP + L-Selenomethionine + tRNA(Met) <=> AMP + Diphosphate + Selenomethionyl-tRNA(Met) (R04773, EC 6.1.1.10). Catalysed by methionyl-tRNA synthetase: metG (ECS88_2256).
- L-Selenocysteine => L-Selenocystathionine. O-Succinyl-L-homoserine + L-Selenocysteine <=> L-Selenocystathionine + Succinate (R04946, EC 2.5.1.48). Catalysed by cystathionine gamma-synthase: metB.
- Selenate => Selenite. Selenite + H2O + Ferricytochrome c <=> Selenate + Ferrocytochrome c (R07229, EC 1.97.1.9). Catalysed by Tat-targeted selenate reductase subunit YnfE: ynfE (ECS88_1632); Tat-targeted selenate reductase subunit YnfF: ynfF (ECS88_1633); putative selenate reductase: ygfK (ECS88_3157); putative selenate reductase molybdopterin-binding subunit: xdhD (ECS88_3160); putative selenate reductase FAD-binding subunit: ygfM (ECS88_3159).
- Selenite => Hydrogen selenide. Hydrogen selenide + 3 NADP+ + 3 H2O <=> Selenite + 3 NADPH + 5 H+ (R03596, EC 1.8.1.9). Catalysed by thioredoxin reductase (NADPH): trxB (ECS88_0917).
- Methylselenic acid => Methaneselenol. 2 NADPH + 2 H+ + Methylselenic acid <=> 2 NADP+ + 2 H2O + Methaneselenol (R09372, EC 1.8.1.9). Catalysed by thioredoxin reductase (NADPH): trxB.

## Compounds on the reference map, across all species
Protein; L-Alanine; Hydrogen selenide; Dimethyl selenide; Selenophosphoric acid; L-Selenomethionine; Selenomethionyl-tRNA(Met); Selenite; Adenylyl selenate; L-Selenocysteine; Se-Methyl-L-selenocysteine; Se-Methylselenomethionine; gamma-Glutamyl-Se-methylselenocysteine; Selenate; Selenohomocysteine; L-Selenocystathionine; Methaneselenol; L-Seryl-tRNA(Sec); L-Selenocysteinyl-tRNA(Sec); O-Phosphoseryl-tRNA(Sec); Selenodiglutathione; Glutathioselenol; Trimethylselenonium; 1-Methylseleno-N-acetyl-D-galactosamine; Methylselenic acid; Methylselenopyruvate; Methylselenocysteine Se-oxide
